Pathway: Biosynthesis of cofactors - Hoeflea alexandrii
KEGG pathway hoax01240
Organism: Hoeflea alexandrii (Prokaryotes > Bacteria > Alphaproteobacteria > Hoeflea)
The steps and any description are KEGG's general ones. This genome's genes are matched to them by orthology.
Only part of this genome's gene assignments is listed here.
Class: Pathway map

[Lipoic acid biosynthesis, plants and bacteria, octanoyl-ACP => dihydrolipoyl-E2/H (module M00881, complete in this genome)]
Step 1: Octanoyl-[acp] => [Lipoyl-carrier protein E2]-N6-octanoyl-L-lysine. Octanoyl-[acp] + Lipoyl-carrier protein E2 <=> [Lipoyl-carrier protein E2]-N6-octanoyl-L-lysine + Acyl-carrier protein (R12427, EC 2.3.1.181). Catalysed by lipoyl(octanoyl) transferase: lipB (ABWH89_16410).
Step 2: [Lipoyl-carrier protein E2]-N6-octanoyl-L-lysine => Enzyme N6-(dihydrolipoyl)lysine. [Lipoyl-carrier protein E2]-N6-octanoyl-L-lysine + [Fe-S] cluster scaffold protein carrying a [4Fe-4S]2+ cluster + 2 S-Adenosyl-L-methionine + 2 Reduced [2Fe-2S] ferredoxin + 8 H+ <=> Enzyme N6-(dihydrolipoyl)lysine + [Fe-S] cluster scaffold protein + 2 Hydrogen sulfide + 4 Fe2+ + 2 L-Methionine + 2 5'-Deoxyadenosine + 2 Oxidized [2Fe-2S] ferredoxin (R12423, EC 2.8.1.8). Catalysed by lipoyl synthase: lipA (ABWH89_15785).
Step 3: From the substrate of step 1: Octanoyl-[acp] => [Glycine cleavage system H]-N6-octanoyl-L-lysine. Octanoyl-[acp] + Glycine cleavage system H <=> [Glycine cleavage system H]-N6-octanoyl-L-lysine + Acyl-carrier protein (R12428, EC 2.3.1.181). Catalysed by lipoyl(octanoyl) transferase: lipB.
Step 4: [Glycine cleavage system H]-N6-octanoyl-L-lysine => Dihydrolipoylprotein. [Glycine cleavage system H]-N6-octanoyl-L-lysine + [Fe-S] cluster scaffold protein carrying a [4Fe-4S]2+ cluster + 2 S-Adenosyl-L-methionine + 2 Reduced [2Fe-2S] ferredoxin + 8 H+ <=> Dihydrolipoylprotein + [Fe-S] cluster scaffold protein + 2 Hydrogen sulfide + 4 Fe2+ + 2 L-Methionine + 2 5'-Deoxyadenosine + 2 Oxidized [2Fe-2S] ferredoxin (R12424, EC 2.8.1.8). Catalysed by lipoyl synthase: lipA.

[Coenzyme A biosynthesis, pantothenate => CoA (module M00120, complete in this genome)]
Step 1: Pantothenate => D-4'-Phosphopantothenate. ATP + Pantothenate <=> ADP + D-4'-Phosphopantothenate (R03018, EC 2.7.1.33). Catalysed by type I pantothenate kinase: coaA (ABWH89_03205).
Step 2: D-4'-Phosphopantothenate => (R)-4'-Phosphopantothenoyl-L-cysteine. Reaction R04230 or R04231.
Step 3: (R)-4'-Phosphopantothenoyl-L-cysteine => Pantetheine 4'-phosphate. Reaction R03269.
Step 4: Pantetheine 4'-phosphate => Dephospho-CoA. ATP + Pantetheine 4'-phosphate <=> Diphosphate + Dephospho-CoA (R03035, EC 2.7.7.3). Catalysed by pantetheine-phosphate adenylyltransferase: coaD (ABWH89_15000).
Step 5: Dephospho-CoA => CoA. ATP + Dephospho-CoA <=> ADP + CoA (R00130, EC 2.7.1.24). Catalysed by dephospho-CoA kinase: coaE (ABWH89_03300).

[Adenine ribonucleotide biosynthesis, IMP => ADP,ATP (module M00049, complete in this genome)]
Step 1: IMP => N6-(1,2-Dicarboxyethyl)-AMP. Reaction R01135.
Step 2: N6-(1,2-Dicarboxyethyl)-AMP => AMP. N6-(1,2-Dicarboxyethyl)-AMP <=> Fumarate + AMP (R01083, EC 4.3.2.2). Catalysed by adenylosuccinate lyase: purB (ABWH89_13755).
Step 3: AMP => ADP. Reaction R00127 or R00333.
Step 4: ADP => ATP. ATP + NDP <=> ADP + Nucleoside triphosphate (R00331, EC 2.7.4.6). Catalysed by nucleoside-diphosphate kinase: ndk (ABWH89_17765).

[Heme biosynthesis, plants and bacteria, glutamate => heme (module M00121, partly present)]
Step 1: L-Glutamate => L-Glutamyl-tRNA(Glu). tRNA(Glu) + L-Glutamate + ATP <=> L-Glutamyl-tRNA(Glu) + Diphosphate + AMP (R05578, EC 6.1.1.17). Catalysed by glutamyl-tRNA synthetase: gltX (ABWH89_07080).
Step 2: L-Glutamyl-tRNA(Glu) => (S)-4-Amino-5-oxopentanoate. Reaction R04109.
Step 3: (S)-4-Amino-5-oxopentanoate => 5-Aminolevulinate. Reaction R02272.
Step 4: 5-Aminolevulinate => Porphobilinogen. 2 5-Aminolevulinate <=> Porphobilinogen + 2 H2O (R00036, EC 4.2.1.24). Catalysed by porphobilinogen synthase: hemB (ABWH89_17505).
Step 5: Porphobilinogen => Hydroxymethylbilane. 4 Porphobilinogen + H2O <=> Hydroxymethylbilane + 4 Ammonia (R00084, EC 2.5.1.61). Catalysed by hydroxymethylbilane synthase: hemC (ABWH89_03675).
Step 6: Hydroxymethylbilane => Uroporphyrinogen III. Reaction R03165.
Step 7: Uroporphyrinogen III => Coproporphyrinogen III. Uroporphyrinogen III <=> Coproporphyrinogen III + 4 CO2 (R03197, EC 4.1.1.37). Catalysed by uroporphyrinogen decarboxylase: hemE (ABWH89_03325).
Step 8: Coproporphyrinogen III => Protoporphyrinogen IX. Coproporphyrinogen III + Oxygen <=> Protoporphyrinogen IX + 2 CO2 + 2 H2O (R03220, EC 1.3.3.3). Catalysed by coproporphyrinogen III oxidase: hemF (ABWH89_08860). Alternatively: Coproporphyrinogen III + 2 S-Adenosyl-L-methionine <=> Protoporphyrinogen IX + 2 CO2 + 2 L-Methionine + 2 5'-Deoxyadenosine (R06895, EC 1.3.98.3). Catalysed by oxygen-independent coproporphyrinogen III oxidase: hemN (ABWH89_10640).
Step 9: Protoporphyrinogen IX => Protoporphyrin. Protoporphyrinogen IX + 3 Acceptor <=> Protoporphyrin + 3 Reduced acceptor (R12605, EC 1.3.99.-). Catalysed by protoporphyrinogen IX oxidase: hemJ (ABWH89_03330).
Step 10: Protoporphyrin => Heme. Protoporphyrin + Fe2+ <=> Heme + 2 H+ (R00310, EC 4.98.1.1). Catalysed by protoporphyrin/coproporphyrin ferrochelatase: hemH (ABWH89_07585).

[Cobalamin biosynthesis, cobyrinate a,c-diamide => cobalamin (module M00122, partly present)]
Step 1: Cob(II)yrinate a,c diamide => Adenosyl cobyrinate a,c diamide. 2 ATP + 2 Cob(II)yrinate a,c diamide + [Reduced NADPH---hemoprotein reductase] <=> 2 Triphosphate + 2 Adenosyl cobyrinate a,c diamide + [Oxidized NADPH---hemoprotein reductase] (R12184, EC 2.5.1.17). Catalysed by cob(I)alamin adenosyltransferase: cobO (ABWH89_10505).
Step 2: Adenosyl cobyrinate a,c diamide => Adenosyl cobyrinate hexaamide. Reaction R05225.
Step 3: Adenosyl cobyrinate hexaamide => Adenosyl cobinamide. ATP + Adenosyl cobyrinate hexaamide + (R)-1-Aminopropan-2-ol <=> ADP + Orthophosphate + Adenosyl cobinamide (R07302, EC 6.3.1.10). Catalysed by adenosylcobinamide-phosphate synthase: cbiB (ABWH89_10600).
Step 4: Adenosyl cobinamide => Adenosyl cobinamide phosphate. Adenosyl cobinamide + ATP <=> Adenosyl cobinamide phosphate + ADP (R05221, EC 2.7.1.156). Catalysed by adenosylcobinamide kinase / adenosylcobinamide-phosphate guanylyltransferase: cobU (ABWH89_10485). Alternatively: Adenosyl cobinamide + GTP <=> Adenosyl cobinamide phosphate + GDP (R06558, EC 2.7.1.156). Catalysed by adenosylcobinamide kinase / adenosylcobinamide-phosphate guanylyltransferase: cobU.
* Alternative to steps 3-4: Adenosyl cobyrinate hexaamide => Adenosyl cobinamide phosphate. Adenosyl cobyrinate hexaamide + D-1-Aminopropan-2-ol O-phosphate + ATP <=> Adenosyl cobinamide phosphate + ADP + Orthophosphate (R06529, EC 6.3.1.10). Catalysed by adenosylcobinamide-phosphate synthase: cbiB.
Step 5: Adenosyl cobinamide phosphate => Adenosine-GDP-cobinamide. Adenosyl cobinamide phosphate + GTP <=> Adenosine-GDP-cobinamide + Diphosphate (R05222, EC 2.7.7.62). Catalysed by adenosylcobinamide kinase / adenosylcobinamide-phosphate guanylyltransferase: cobU.
Step 6: New starting compound: Dimethylbenzimidazole => N1-(5-Phospho-alpha-D-ribosyl)-5,6-dimethylbenzimidazole. Nicotinate D-ribonucleotide + Dimethylbenzimidazole <=> Nicotinate + N1-(5-Phospho-alpha-D-ribosyl)-5,6-dimethylbenzimidazole + H+ (R04148, EC 2.4.2.21). Catalysed by nicotinate-nucleotide--dimethylbenzimidazole phosphoribosyltransferase: cobT (ABWH89_12955).
Step 7: N1-(5-Phospho-alpha-D-ribosyl)-5,6-dimethylbenzimidazole => alpha-Ribazole. Reaction R04594.
Step 8: Adenosine-GDP-cobinamide + alpha-Ribazole => Cobamide coenzyme. Reaction R05223.

[Cobalamin biosynthesis, aerobic, uroporphyrinogen III => precorrin 2 => cobyrinate a,c-diamide (module M00925, partly present)]
Step 1: Uroporphyrinogen III => Precorrin 2. 2 S-Adenosyl-L-methionine + Uroporphyrinogen III <=> 2 S-Adenosyl-L-homocysteine + Precorrin 2 (R03194, EC 2.1.1.107). Catalysed by uroporphyrin-III C-methyltransferase / precorrin-2 dehydrogenase / sirohydrochlorin ferrochelatase: cysG (ABWH89_15705); uroporphyrin-III C-methyltransferase: cobA (ABWH89_10585).
Step 2: Precorrin 2 => Precorrin 3A. S-Adenosyl-L-methionine + Precorrin 2 <=> S-Adenosyl-L-homocysteine + Precorrin 3A + H+ (R03948, EC 2.1.1.130). Catalysed by precorrin-2/cobalt-factor-2 C20-methyltransferase: cobI (ABWH89_10550).
Step 3: Precorrin 3A => Precorrin 3B. Reaction R05217.
Step 4: Precorrin 3B => Precorrin 4. S-Adenosyl-L-methionine + Precorrin 3B <=> S-Adenosyl-L-homocysteine + Precorrin 4 (R05180, EC 2.1.1.131). Catalysed by cobalt-precorrin 5A hydrolase / cobalt-factor III methyltransferase / precorrin-3B C17-methyltransferase: cobJ (ABWH89_10555).
Step 5: Precorrin 4 => Precorrin 5. S-Adenosyl-L-methionine + Precorrin 4 <=> S-Adenosyl-L-homocysteine + Precorrin 5 (R05181, EC 2.1.1.133). Catalysed by precorrin-4/cobalt-precorrin-4 C11-methyltransferase: cobM (ABWH89_10560).
Step 6: Precorrin 5 => Precorrin 6X. Reaction R05219.
Step 7: Precorrin 6X => Precorrin 6Y. Reaction R05150.
Step 8: Precorrin 6Y => Precorrin 8X. 2 S-Adenosyl-L-methionine + Precorrin 6Y <=> 2 S-Adenosyl-L-homocysteine + Precorrin 8X + CO2 (R05149, EC 2.1.1.132). Catalysed by precorrin-6B C5,15-methyltransferase / cobalt-precorrin-6B C5,C15-methyltransferase: cbiE (ABWH89_10545).
Step 9: Precorrin 8X => Hydrogenobyrinate. Reaction R05177.
Step 10: Hydrogenobyrinate => Hydrogenobyrinate a,c diamide. Hydrogenobyrinate + 2 L-Glutamine + 2 ATP + 2 H2O <=> Hydrogenobyrinate a,c diamide + 2 Orthophosphate + 2 L-Glutamate + 2 ADP (R05224, EC 6.3.5.9). Catalysed by cobyrinic acid a,c-diamide synthase: ABWH89_10590.
Step 11: Hydrogenobyrinate a,c diamide => Cob(II)yrinate a,c diamide. Hydrogenobyrinate a,c diamide + Cobalt ion + ATP + H2O <=> Cob(II)yrinate a,c diamide + Orthophosphate + ADP + H+ (R05227, EC 6.6.1.2). Catalysed by cobaltochelatase CobS: cobS (ABWH89_05225); cobaltochelatase CobT: cobT (ABWH89_05230).

[Siroheme biosynthesis, glutamyl-tRNA => siroheme (module M00846, partly present)]
Step 1: L-Glutamyl-tRNA(Glu) => (S)-4-Amino-5-oxopentanoate. Reaction R04109.
Step 2: (S)-4-Amino-5-oxopentanoate => 5-Aminolevulinate. Reaction R02272.
Step 3: 5-Aminolevulinate => Porphobilinogen. Reaction R00036 (hemB), as in step 4 of module M00121.
Step 4: Porphobilinogen => Hydroxymethylbilane. Reaction R00084 (hemC), as in step 5 of module M00121.
Step 5: Hydroxymethylbilane => Uroporphyrinogen III. Reaction R03165.
Step 6: Uroporphyrinogen III => Precorrin 2. Reaction R03194 (cysG, cobA), as in step 1 of module M00925.
Step 7: Precorrin 2 => Sirohydrochlorin. Precorrin 2 + NAD+ <=> Sirohydrochlorin + NADH + H+ (R03947, EC 1.3.1.76). Catalysed by uroporphyrin-III C-methyltransferase / precorrin-2 dehydrogenase / sirohydrochlorin ferrochelatase: cysG.
Step 8: Sirohydrochlorin => Siroheme. Siroheme + 2 H+ <=> Fe2+ + Sirohydrochlorin (R02864, EC 4.99.1.4). Catalysed by uroporphyrin-III C-methyltransferase / precorrin-2 dehydrogenase / sirohydrochlorin ferrochelatase: cysG.

[Pyrimidine ribonucleotide biosynthesis, UMP => UDP/UTP,CDP/CTP (module M00052, partly present)]
Step 1: UMP <=> UDP. ATP + UMP <=> ADP + UDP (R00158, EC 2.7.4.22). Catalysed by uridylate kinase: pyrH (ABWH89_16085).
Step 2: UDP <=> UTP. ATP + UDP <=> ADP + UTP (R00156, EC 2.7.4.6). Catalysed by nucleoside-diphosphate kinase: ndk.
Step 3: UTP => CTP. Reaction R00571 or R00573.
Step 4: CTP <=> CDP. ATP + CDP <=> ADP + CTP (R00570, EC 2.7.4.6). Catalysed by nucleoside-diphosphate kinase: ndk.

[C1-unit interconversion, prokaryotes (module M00140, partly present)]
Step 1: Tetrahydrofolate => 5,10-Methylenetetrahydrofolate. 5,10-Methylenetetrahydrofolate + Glycine + H2O <=> Tetrahydrofolate + L-Serine (R00945, EC 2.1.2.1). Catalysed by glycine hydroxymethyltransferase: glyA (ABWH89_17475).
Step 2: 5,10-Methylenetetrahydrofolate <=> 5,10-Methenyltetrahydrofolate. 5,10-Methylenetetrahydrofolate + NADP+ <=> 5,10-Methenyltetrahydrofolate + NADPH (R01220, EC 1.5.1.5). Catalysed by methylenetetrahydrofolate dehydrogenase (NADP+) / methenyltetrahydrofolate cyclohydrolase: folD (ABWH89_22860).
Step 3: 5,10-Methenyltetrahydrofolate <=> 10-Formyltetrahydrofolate. 5,10-Methenyltetrahydrofolate + H2O <=> 10-Formyltetrahydrofolate + H+ (R01655, EC 3.5.4.9). Catalysed by methylenetetrahydrofolate dehydrogenase (NADP+) / methenyltetrahydrofolate cyclohydrolase: folD.
Step 4: 10-Formyltetrahydrofolate => Tetrahydrofolate. Reaction R00943.

[Further reactions]
* Cobalt-sirohydrochlorin => Cobalt-factor III. Cobalt-sirohydrochlorin + S-Adenosyl-L-methionine <=> Cobalt-factor III + S-Adenosyl-L-homocysteine (R05808, EC 2.1.1.151). Catalysed by precorrin-2/cobalt-factor-2 C20-methyltransferase: cobI.
* Cobalt-factor III => Cobalt-precorrin 4. S-Adenosyl-L-methionine + Cobalt-factor III + Reduced acceptor <=> S-Adenosyl-L-homocysteine + Cobalt-precorrin 4 + Acceptor (R11580, EC 2.1.1.272). Catalysed by cobalt-precorrin 5A hydrolase / cobalt-factor III methyltransferase / precorrin-3B C17-methyltransferase: cobJ.
* Cobalt-precorrin 4 => Cobalt-precorrin 5A. Cobalt-precorrin 4 + S-Adenosyl-L-methionine <=> Cobalt-precorrin 5A + S-Adenosyl-L-homocysteine (R05810, EC 2.1.1.271). Catalysed by precorrin-4/cobalt-precorrin-4 C11-methyltransferase: cobM.
* Cobalt-precorrin 5A => Cobalt-precorrin 5B. Cobalt-precorrin 5A + H2O <=> Cobalt-precorrin 5B + Acetaldehyde (R07772, EC 3.7.1.12). Catalysed by cobalt-precorrin 5A hydrolase / cobalt-factor III methyltransferase / precorrin-3B C17-methyltransferase: cobJ.
* Cobalt-dihydro-precorrin 6 => Cobalt-precorrin 7. Cobalt-dihydro-precorrin 6 + S-Adenosyl-L-methionine <=> Cobalt-precorrin 7 + S-Adenosyl-L-homocysteine + CO2 (R07774, EC 2.1.1.196). Catalysed by precorrin-6B C5,15-methyltransferase / cobalt-precorrin-6B C5,C15-methyltransferase: cbiE.
* Cobalt-precorrin 7 => Cobalt-precorrin 8. Cobalt-precorrin 7 + S-Adenosyl-L-methionine <=> Cobalt-precorrin 8 + S-Adenosyl-L-homocysteine (R07775, EC 2.1.1.289). Catalysed by precorrin-6B C5,15-methyltransferase / cobalt-precorrin-6B C5,C15-methyltransferase: cbiE.
* Cobyrinate => Cob(II)yrinate a,c diamide. Cobyrinate + 2 L-Glutamine + 2 ATP + 2 H2O <=> Cob(II)yrinate a,c diamide + 2 L-Glutamate + 2 ADP + 2 Orthophosphate (R05815, EC 6.3.5.11). Catalysed by cobyrinic acid a,c-diamide synthase: ABWH89_10590.
* Malonyl-[acp] methyl ester => 3-Ketoglutaryl-[acp] methyl ester. Malonyl-[acp] methyl ester + Malonyl-[acyl-carrier protein] <=> 3-Ketoglutaryl-[acp] methyl ester + CO2 + Acyl-carrier protein (R10115, EC 2.3.1.179, 2.3.1.41). Catalysed by 3-oxoacyl-[acyl-carrier-protein] synthase I: fabB (ABWH89_01720); 3-oxoacyl-[acyl-carrier-protein] synthase II: fabF (ABWH89_17895).
* Enoylglutaryl-[acp] methyl ester => Glutaryl-[acp] methyl ester. Enoylglutaryl-[acp] methyl ester + NADPH + H+ <=> Glutaryl-[acp] methyl ester + NADP+ (R10118, EC 1.3.1.10). Catalysed by enoyl-[acyl-carrier protein] reductase I: fabI (ABWH89_01725), fabI (ABWH89_19690).
* Glutaryl-[acp] methyl ester => 3-Ketopimeloyl-[acp] methyl ester. Glutaryl-[acp] methyl ester + Malonyl-[acyl-carrier protein] <=> 3-Ketopimeloyl-[acp] methyl ester + CO2 + Acyl-carrier protein (R10119, EC 2.3.1.179, 2.3.1.41). Catalysed by 3-oxoacyl-[acyl-carrier-protein] synthase I: fabB; 3-oxoacyl-[acyl-carrier-protein] synthase II: fabF.
* Enoylpimeloyl-[acp] methyl ester => Pimeloyl-[acyl-carrier protein] methyl ester. Enoylpimeloyl-[acp] methyl ester + NADPH + H+ <=> Pimeloyl-[acyl-carrier protein] methyl ester + NADP+ (R10122, EC 1.3.1.10). Catalysed by enoyl-[acyl-carrier protein] reductase I: fabI.
* GTP => 2,5-Diamino-6-(5-phospho-D-ribosylamino)pyrimidin-4(3H)-one. GTP + 4 H2O <=> Formate + 2,5-Diamino-6-(5-phospho-D-ribosylamino)pyrimidin-4(3H)-one + 2 Orthophosphate (R00425, EC 3.5.4.25). Catalysed by 3,4-dihydroxy 2-butanone 4-phosphate synthase / GTP cyclohydrolase II: ribB (ABWH89_19710).
* 2,5-Diamino-6-(5-phospho-D-ribosylamino)pyrimidin-4(3H)-one => 5-Amino-6-(5'-phosphoribosylamino)uracil. 2,5-Diamino-6-(5-phospho-D-ribosylamino)pyrimidin-4(3H)-one + H2O <=> 5-Amino-6-(5'-phosphoribosylamino)uracil + Ammonia (R03459, EC 3.5.4.26). Catalysed by diaminohydroxyphosphoribosylaminopyrimidine deaminase / 5-amino-6-(5-phosphoribosylamino)uracil reductase: ribD (ABWH89_17465).
* 5-Amino-6-(5'-phosphoribosylamino)uracil => 5-Amino-6-(5'-phospho-D-ribitylamino)uracil. 5-Amino-6-(5'-phospho-D-ribitylamino)uracil + NADP+ <=> 5-Amino-6-(5'-phosphoribosylamino)uracil + NADPH + H+ (R03458, EC 1.1.1.193). Catalysed by diaminohydroxyphosphoribosylaminopyrimidine deaminase / 5-amino-6-(5-phosphoribosylamino)uracil reductase: ribD.
* D-Ribulose 5-phosphate => L-3,4-Dihydroxybutan-2-one 4-phosphate. D-Ribulose 5-phosphate <=> L-3,4-Dihydroxybutan-2-one 4-phosphate + Formate (R07281, EC 4.1.99.12). Catalysed by 3,4-dihydroxy 2-butanone 4-phosphate synthase / GTP cyclohydrolase II: ribB.
* 4-Hydroxybenzoate + all-trans-Polyprenyl diphosphate => 4-Hydroxy-3-polyprenylbenzoate. all-trans-Polyprenyl diphosphate + 4-Hydroxybenzoate <=> 4-Hydroxy-3-polyprenylbenzoate + Diphosphate (R05000, EC 2.5.1.39). Catalysed by 4-hydroxybenzoate polyprenyltransferase: ubiA (ABWH89_19805).
* 2-Polyprenyl-6-hydroxyphenol => 2-Polyprenyl-6-methoxyphenol. 2-Polyprenyl-6-hydroxyphenol + S-Adenosyl-L-methionine <=> 2-Polyprenyl-6-methoxyphenol + S-Adenosyl-L-homocysteine (R08769, EC 2.1.1.222). Catalysed by 2-polyprenyl-6-hydroxyphenyl methylase / 3-demethylubiquinone-9 3-methyltransferase: ubiG (ABWH89_05520).
* 3-Demethylubiquinol => Ubiquinol. S-Adenosyl-L-methionine + 3-Demethylubiquinol <=> S-Adenosyl-L-homocysteine + Ubiquinol (R12657, EC 2.1.1.64). Catalysed by 2-polyprenyl-6-hydroxyphenyl methylase / 3-demethylubiquinone-9 3-methyltransferase: ubiG.
* Coproporphyrin III => Fe-coproporphyrin III. Fe-coproporphyrin III + 2 H+ <=> Coproporphyrin III + Fe2+ (R11329, EC 4.99.1.9). Catalysed by protoporphyrin/coproporphyrin ferrochelatase: hemH.
* L-Tryptophan => L-Formylkynurenine. L-Tryptophan + Oxygen <=> L-Formylkynurenine (R00678, EC 1.13.11.11). Catalysed by tryptophan 2,3-dioxygenase: kynA (ABWH89_12845).
* Quinolinate => Nicotinate D-ribonucleotide. Nicotinate D-ribonucleotide + Diphosphate + CO2 <=> Quinolinate + 5-Phospho-alpha-D-ribose 1-diphosphate (R03348, EC 2.4.2.19). Catalysed by nicotinate-nucleotide pyrophosphorylase (carboxylating): nadC (ABWH89_11430).
* Glycine => 5-Aminolevulinate. Succinyl-CoA + Glycine <=> 5-Aminolevulinate + CoA + CO2 (R00830, EC 2.3.1.37). Catalysed by 5-aminolevulinate synthase: hemA (ABWH89_15420), hemA (ABWH89_19175).
* 7,8-Dihydroneopterin => 6-(Hydroxymethyl)-7,8-dihydropterin. 7,8-Dihydroneopterin <=> Glycolaldehyde + 6-(Hydroxymethyl)-7,8-dihydropterin (R03504, EC 4.1.2.25). Catalysed by 7,8-dihydroneopterin aldolase/epimerase/oxygenase: folB (ABWH89_13480).
* 6-(Hydroxymethyl)-7,8-dihydropterin => Dihydropteroate. 6-(Hydroxymethyl)-7,8-dihydropterin + 4-Aminobenzoate <=> Dihydropteroate + H2O (R03066, EC 2.5.1.15). Catalysed by dihydropteroate synthase: folP (ABWH89_13475).
* 6-Hydroxymethyl-7,8-dihydropterin diphosphate => Dihydropteroate. 6-Hydroxymethyl-7,8-dihydropterin diphosphate + 4-Aminobenzoate <=> Diphosphate + Dihydropteroate (R03067, EC 2.5.1.15). Catalysed by dihydropteroate synthase: folP.
* D-Glucose 1-phosphate => UDP-glucose. UTP + D-Glucose 1-phosphate <=> Diphosphate + UDP-glucose (R00289, EC 2.7.7.9). Catalysed by UTP--glucose-1-phosphate uridylyltransferase: galU (ABWH89_07560).
* O-Phospho-4-hydroxy-L-threonine => 2-Amino-3-oxo-4-phosphonooxybutyrate. O-Phospho-4-hydroxy-L-threonine + NAD+ <=> 2-Amino-3-oxo-4-phosphonooxybutyrate + NADH + H+ (R05681, EC 1.1.1.262). Catalysed by 4-hydroxythreonine-4-phosphate dehydrogenase: pdxA (ABWH89_17845).
* 2-Amino-3-oxo-4-phosphonooxybutyrate => 3-Amino-2-oxopropyl phosphate. 2-Amino-3-oxo-4-phosphonooxybutyrate <=> 3-Amino-2-oxopropyl phosphate + CO2 (R07406, EC 1.1.1.262). Catalysed by 4-hydroxythreonine-4-phosphate dehydrogenase: pdxA.
* Pyridoxine phosphate => Pyridoxal phosphate. Pyridoxine phosphate + Oxygen <=> Hydrogen peroxide + Pyridoxal phosphate (R00278, EC 1.4.3.5). Catalysed by pyridoxamine 5'-phosphate oxidase: pdxH (ABWH89_19675).
* L-Glutamine => Carbamoyl phosphate. 2 ATP + L-Glutamine + HCO3- + H2O <=> 2 ADP + Orthophosphate + L-Glutamate + Carbamoyl phosphate (R00575, EC 6.3.5.5). Catalysed by carbamoyl-phosphate synthase large subunit: carB (ABWH89_09240); carbamoyl-phosphate synthase small subunit: carA (ABWH89_09300).
* Orotidine 5'-phosphate => UMP. Orotidine 5'-phosphate <=> UMP + CO2 (R00965, EC 4.1.1.23). Catalysed by orotidine-5'-phosphate decarboxylase: pyrF (ABWH89_02895).
* Iminoaspartate => Quinolinate. Quinolinate + 2 H2O + Orthophosphate <=> Iminoaspartate + Glycerone phosphate (R04292, EC 2.5.1.72). Catalysed by quinolinate synthase: nadA (ABWH89_11420).
* GTP => (8S)-3',8-Cyclo-7,8-dihydroguanosine 5'-triphosphate. GTP + S-Adenosyl-L-methionine + Reduced acceptor <=> (8S)-3',8-Cyclo-7,8-dihydroguanosine 5'-triphosphate + 5'-Deoxyadenosine + L-Methionine + Acceptor (R09394, EC 4.1.99.22). Catalysed by GTP 3',8-cyclase: moaA (ABWH89_13045).
* (8S)-3',8-Cyclo-7,8-dihydroguanosine 5'-triphosphate => Precursor Z. (8S)-3',8-Cyclo-7,8-dihydroguanosine 5'-triphosphate + H2O <=> Precursor Z + Diphosphate (R11372, EC 4.6.1.17). Catalysed by cyclic pyranopterin monophosphate synthase: moaC (ABWH89_15920).
* Molybdopterin => Adenylated molybdopterin. ATP + Molybdopterin <=> Diphosphate + Adenylated molybdopterin (R09726, EC 2.7.7.75). Catalysed by molybdopterin adenylyltransferase: mog (ABWH89_19375).
* 3-Aminopropanal => beta-Alanine. 3-Aminopropanal + NAD+ + H2O <=> beta-Alanine + NADH + H+ (R00904, EC 1.2.1.3). Catalysed by aldehyde dehydrogenase (NAD+): ABWH89_02440.
* gamma-L-Glutamyl-L-cysteine => Glutathione. ATP + gamma-L-Glutamyl-L-cysteine + Glycine <=> ADP + Orthophosphate + Glutathione (R00497, EC 6.3.2.3). Catalysed by glutathione synthase: gshB (ABWH89_01455).
* GTP => 7,8-Dihydroneopterin 3'-triphosphate. GTP + H2O <=> 7,8-Dihydroneopterin 3'-triphosphate + Formate (R00424, EC 3.5.4.16). Catalysed by GTP cyclohydrolase IA: folE (ABWH89_14785).
* Enzyme N6-(dihydrolipoyl)lysine <=> Enzyme N6-(lipoyl)lysine. Enzyme N6-(dihydrolipoyl)lysine + NAD+ <=> Enzyme N6-(lipoyl)lysine + NADH + H+ (R07618, EC 1.8.1.4). Catalysed by dihydrolipoyl dehydrogenase: lpdA (ABWH89_04160), lpdA (ABWH89_15800).
* Pyridoxal <=> Pyridoxal phosphate. ATP + Pyridoxal <=> ADP + Pyridoxal phosphate (R00174, EC 2.7.1.35). Catalysed by pyridoxine kinase: pdxY (ABWH89_03455).
* L-Methionine => S-Adenosyl-L-methionine. Orthophosphate + Diphosphate + S-Adenosyl-L-methionine <=> ATP + L-Methionine + H2O (R00177, EC 2.5.1.6). Catalysed by S-adenosylmethionine synthetase: metK (ABWH89_01795).
* Cob(I)alamin => Cobamide coenzyme. ATP + Cob(I)alamin <=> Triphosphate + Cobamide coenzyme (R01492, EC 2.5.1.17). Catalysed by cob(I)alamin adenosyltransferase: cobO.
* Pyridoxine <=> Pyridoxine phosphate. ATP + Pyridoxine <=> ADP + Pyridoxine phosphate (R01909, EC 2.7.1.35). Catalysed by pyridoxine kinase: pdxY.
* Reduced FMN => Dimethylbenzimidazole. Reduced FMN + Oxygen <=> Dimethylbenzimidazole + D-Erythrose 4-phosphate + H2O (R09083, EC 1.13.11.79). Catalysed by 5,6-dimethylbenzimidazole synthase: bluB (ABWH89_12555).

[Other genes on the map]
* folK (ABWH89_13485): 2-amino-4-hydroxy-6-hydroxymethyldihydropteridine diphosphokinase [K00950; EC 2.7.6.3]

[Modules complete in this genome]
* Adenine ribonucleotide biosynthesis, IMP => ADP,ATP (M00049)
* Coenzyme A biosynthesis, pantothenate => CoA (M00120)
* Lipoic acid biosynthesis, plants and bacteria, octanoyl-ACP => dihydrolipoyl-E2/H (M00881)
